One subsystem of 796_or_mb1_mdr_rdr_dp_mb2_lib_bz_fix (JorgeAEP/JorgeEspejel_MasterThesis), a genome-scale metabolic model of an organism or community that the file does not name: 3 reactions and 11 genes.
The model file names no subsystems; reactions are grouped by the subsystem or pathway that their identifiers have in BiGG, VMH, KEGG or MetaCyc, so a group may be only a fragment of its pathway.

1. Hydroxyacylglutathione hydrolase, EC 3.1.2.6
   H2O + (R)-S-Lactoylglutathione => Reduced glutathione + H+ + D-Lactate  (cytosol)
   Genes: CPMLCC_01460 or CPMLCC_02390 or CPMLCC_02866 or CPMLCC_03974

2. Methylglyoxal synthase, EC 4.2.3.3
   Dihydroxyacetone phosphate => Methylglyoxal + Phosphate  (cytosol)
   Genes: CPMLCC_04811 (can also be spontaneous)

3. Aldose reductase (methylglyoxal), EC 1.1.1.-
   H+ + Methylglyoxal + NADPH => Acetol cytosol + NADP+  (cytosol)
   Genes: CPMLCC_03114 or CPMLCC_03552 or CPMLCC_03840 or CPMLCC_04320 or CPMLCC_04328 or CPMLCC_04489

Genes: CPMLCC_03114, CPMLCC_03552, CPMLCC_03840, CPMLCC_04320, CPMLCC_04328, CPMLCC_04489, CPMLCC_01460, CPMLCC_02390, CPMLCC_02866, CPMLCC_03974, CPMLCC_04811

Subsystem: Methylglyoxal Metabolism